bin1.mdl (vicru93/Community-scale-metabolic-modelling-in-AD): Transport
Organism: an organism or community that the file does not name
38 reactions and 15 genes.
The model file names no subsystems; reactions are grouped by the subsystem or pathway that their identifiers have in BiGG, VMH, KEGG or MetaCyc, so a group may be only a fragment of its pathway.

1. Lead (Pb+2) ABC transporter
   H2O [cytosol] + ATP [cytosol] + Pb [cytosol] → ADP [cytosol] + Phosphate [cytosol] + H+ [cytosol] + Pb [extracellular space]
   Genes: bin1.fa_assembly.RAST.CDS.2027 and bin1.fa_assembly.RAST.CDS.416 and bin1.fa_assembly.RAST.CDS.96
   MetaNetX MNXR136339

2. oligopeptide-transporting ATPase, EC 3.6.3.23
   H2O [cytosol] + ATP [cytosol] + L-alanylglycine [extracellular space] → ADP [cytosol] + Phosphate [cytosol] + H+ [cytosol] + L-alanylglycine [cytosol]
   Genes: bin1.fa_assembly.RAST.CDS.1497 and bin1.fa_assembly.RAST.CDS.1497_mRNA
   MetaNetX MNXR97475

3. Dipeptide transport via ABC system (ala-thr), EC 3.A.1.5.-
   H2O [cytosol] + ATP [cytosol] + ala-L-Thr-L [extracellular space] → ADP [cytosol] + Phosphate [cytosol] + H+ [cytosol] + ala-L-Thr-L [cytosol]
   Genes: bin1.fa_assembly.RAST.CDS.1497 and bin1.fa_assembly.RAST.CDS.1497_mRNA
   MetaNetX MNXR97478

4. Dipeptide transport via ABC system (ala-glu), EC 3.A.1.5.-
   H2O [cytosol] + ATP [cytosol] + ala-L-glu-L [extracellular space] → ADP [cytosol] + Phosphate [cytosol] + H+ [cytosol] + ala-L-glu-L [cytosol]
   Genes: bin1.fa_assembly.RAST.CDS.1497 and bin1.fa_assembly.RAST.CDS.1497_mRNA
   MetaNetX MNXR97474

5. Cadmium-translocating P-type ATPase, EC 3.6.3.3, 3.6.3.46
   H2O [cytosol] + ATP [cytosol] + Cd2+ [cytosol] → ADP [cytosol] + Phosphate [cytosol] + H+ [cytosol] + Cd2+ [extracellular space]
   Genes: bin1.fa_assembly.RAST.CDS.2027 and bin1.fa_assembly.RAST.CDS.416 and bin1.fa_assembly.RAST.CDS.96
   MetaNetX MNXR96495

6. Na+/glutamate symport
   L-Glutamate [extracellular space] + Na+ [extracellular space] ⇌ L-Glutamate [cytosol] + Na+ [cytosol]
   Genes: bin1.fa_assembly.RAST.CDS.1523 and bin1.fa_assembly.RAST.CDS.1523_mRNA
   MetaNetX MNXR100285

7. oligopeptide-transporting ATPase, EC 3.6.3.23
   H2O [cytosol] + ATP [cytosol] + Cys-Gly [extracellular space] → ADP [cytosol] + Phosphate [cytosol] + H+ [cytosol] + Cys-Gly [cytosol]
   Genes: bin1.fa_assembly.RAST.CDS.1497 and bin1.fa_assembly.RAST.CDS.1497_mRNA
   MetaNetX MNXR96656

8. oligopeptide-transporting ATPase, EC 3.6.3.23
   H2O [cytosol] + ATP [cytosol] + Gly-Met [extracellular space] → ADP [cytosol] + Phosphate [cytosol] + H+ [cytosol] + Gly-Met [cytosol]
   Genes: bin1.fa_assembly.RAST.CDS.1497 and bin1.fa_assembly.RAST.CDS.1497_mRNA
   MetaNetX MNXR97469

9. zinc transport via ABC system, EC 3.A.1.15.-, 7.2.2.s
   H2O [cytosol] + ATP [cytosol] + Zn2+ [extracellular space] → ADP [cytosol] + Phosphate [cytosol] + Zn2+ [cytosol] + H+ [cytosol]
   Genes: bin1.fa_assembly.RAST.CDS.1327 and bin1.fa_assembly.RAST.CDS.1326_mRNA and bin1.fa_assembly.RAST.CDS.1326 and bin1.fa_assembly.RAST.CDS.1325 and bin1.fa_assembly.RAST.CDS.1327_mRNA and bin1.fa_assembly.RAST.CDS.1325_mRNA
   Rhea 29796; MetaNetX MNXR105281

10. oligopeptide-transporting ATPase, EC 3.6.3.23
   H2O [cytosol] + ATP [cytosol] + ala-L-asp-L [extracellular space] → ADP [cytosol] + Phosphate [cytosol] + H+ [cytosol] + ala-L-asp-L [cytosol]
   Genes: bin1.fa_assembly.RAST.CDS.1497 and bin1.fa_assembly.RAST.CDS.1497_mRNA
   MetaNetX MNXR97467

11. Gly-Phe ABC transporters, EC 3.A.1.5.-
   H2O [cytosol] + ATP [cytosol] + Gly-Phe [extracellular space] → ADP [cytosol] + Phosphate [cytosol] + H+ [cytosol] + Gly-Phe [cytosol]
   Genes: bin1.fa_assembly.RAST.CDS.1497 and bin1.fa_assembly.RAST.CDS.1497_mRNA
   MetaNetX MNXR137160

12. Gly-Cys ABC transporters, EC 3.A.1.5.-
   H2O [cytosol] + ATP [cytosol] + Gly-Cys [extracellular space] → ADP [cytosol] + Phosphate [cytosol] + H+ [cytosol] + Gly-Cys [cytosol]
   Genes: bin1.fa_assembly.RAST.CDS.1497 and bin1.fa_assembly.RAST.CDS.1497_mRNA
   MetaNetX MNXR137158

13. oligopeptide-transporting ATPase, EC 3.6.3.23
   H2O [cytosol] + ATP [cytosol] + Gly-Gln [extracellular space] → ADP [cytosol] + Phosphate [cytosol] + H+ [cytosol] + Gly-Gln [cytosol]
   Genes: bin1.fa_assembly.RAST.CDS.1497 and bin1.fa_assembly.RAST.CDS.1497_mRNA
   MetaNetX MNXR97480

14. Gly-Try ABC transporters, EC 3.A.1.5.-
   H2O [cytosol] + ATP [cytosol] + Gly-Tyr [extracellular space] → ADP [cytosol] + Phosphate [cytosol] + H+ [cytosol] + Gly-Tyr [cytosol]
   Genes: bin1.fa_assembly.RAST.CDS.1497 and bin1.fa_assembly.RAST.CDS.1497_mRNA
   MetaNetX MNXR137161

15. oligopeptide-transporting ATPase, EC 3.6.3.23
   H2O [cytosol] + ATP [cytosol] + Ala-Leu [extracellular space] → ADP [cytosol] + Phosphate [cytosol] + H+ [cytosol] + Ala-Leu [cytosol]
   Genes: bin1.fa_assembly.RAST.CDS.1497 and bin1.fa_assembly.RAST.CDS.1497_mRNA
   MetaNetX MNXR97477

16. oligopeptide-transporting ATPase, EC 3.6.3.23
   H2O [cytosol] + ATP [cytosol] + gly-asp-L [extracellular space] → ADP [cytosol] + Phosphate [cytosol] + H+ [cytosol] + gly-asp-L [cytosol]
   Genes: bin1.fa_assembly.RAST.CDS.1497 and bin1.fa_assembly.RAST.CDS.1497_mRNA
   MetaNetX MNXR97471

17. Dipeptide transport via ABC system (gly-pro-L), EC 3.A.1.5.-
   H2O [cytosol] + ATP [cytosol] + gly-pro-L [extracellular space] → ADP [cytosol] + Phosphate [cytosol] + H+ [cytosol] + gly-pro-L [cytosol]
   Genes: bin1.fa_assembly.RAST.CDS.1497 and bin1.fa_assembly.RAST.CDS.1497_mRNA
   MetaNetX MNXR97472

18. Gly-Leu ABC transporters, EC 3.A.1.5.-
   H2O [cytosol] + ATP [cytosol] + Gly-Leu [extracellular space] → ADP [cytosol] + Phosphate [cytosol] + H+ [cytosol] + Gly-Leu [cytosol]
   Genes: bin1.fa_assembly.RAST.CDS.1497 and bin1.fa_assembly.RAST.CDS.1497_mRNA
   MetaNetX MNXR137159

19. Biotin ABC transporter
   H2O [cytosol] + ATP [cytosol] + BIOT [extracellular space] → ADP [cytosol] + Phosphate [cytosol] + H+ [cytosol] + BIOT [cytosol]
   Genes: bin1.fa_assembly.RAST.CDS.2240 and bin1.fa_assembly.RAST.CDS.2240_mRNA
   MetaNetX MNXR134811

20. Dipeptide transport via ABC system (gly-glu)
   H2O [cytosol] + ATP [cytosol] + gly-glu-L [extracellular space] → ADP [cytosol] + Phosphate [cytosol] + H+ [cytosol] + gly-glu-L [cytosol]
   Genes: bin1.fa_assembly.RAST.CDS.1497 and bin1.fa_assembly.RAST.CDS.1497_mRNA
   MetaNetX MNXR97468

21. oligopeptide-transporting ATPase, EC 3.6.3.23
   H2O [cytosol] + ATP [cytosol] + Ala-Gln [extracellular space] → ADP [cytosol] + Phosphate [cytosol] + H+ [cytosol] + Ala-Gln [cytosol]
   Genes: bin1.fa_assembly.RAST.CDS.1497 and bin1.fa_assembly.RAST.CDS.1497_mRNA
   MetaNetX MNXR97473

22. Dipeptide transport via ABC system (met-ala), EC 3.A.1.5.-
   H2O [cytosol] + ATP [cytosol] + met-L-ala-L [extracellular space] → ADP [cytosol] + Phosphate [cytosol] + H+ [cytosol] + met-L-ala-L [cytosol]
   Genes: bin1.fa_assembly.RAST.CDS.1497 and bin1.fa_assembly.RAST.CDS.1497_mRNA
   MetaNetX MNXR97470

23. Dipeptide transport via ABC system (gly-asn), EC 3.A.1.5.-
   H2O [cytosol] + ATP [cytosol] + gly-asn-L [extracellular space] → ADP [cytosol] + Phosphate [cytosol] + H+ [cytosol] + gly-asn-L [cytosol]
   Genes: bin1.fa_assembly.RAST.CDS.1497 and bin1.fa_assembly.RAST.CDS.1497_mRNA
   MetaNetX MNXR97479

24. oligopeptide-transporting ATPase, EC 3.6.3.23
   H2O [cytosol] + ATP [cytosol] + Ala-His [extracellular space] → ADP [cytosol] + Phosphate [cytosol] + H+ [cytosol] + Ala-His [cytosol]
   Genes: bin1.fa_assembly.RAST.CDS.1497 and bin1.fa_assembly.RAST.CDS.1497_mRNA
   MetaNetX MNXR142137

25. Tetrathionate transport in via proton symport
   H+ [extracellular space] + Tetrathionate [extracellular space] ⇌ H+ [cytosol] + Tetrathionate [cytosol]
   MetaNetX MNXR135015

26. Methane Transport
   Methane [extracellular space] ⇌ Methane [cytosol]
   MetaNetX MNXR96664

27. formate transport in via proton symport
   Formate [extracellular space] + H+ [extracellular space] ⇌ Formate [cytosol] + H+ [cytosol]
   MetaNetX MNXR99621

28. ATP phosphohydrolase (ferric-ion-transporting), EC 3.6.3.30
   H2O [cytosol] + ATP [cytosol] + fe3 [extracellular space] → ADP [cytosol] + Phosphate [cytosol] + H+ [cytosol] + fe3 [cytosol]
   Rhea 12333; MetaNetX MNXR99525

29. D-lactate transport via proton symport (periplasm)
   H+ [extracellular space] + D-Lactate [extracellular space] ⇌ H+ [cytosol] + D-Lactate [cytosol]
   MetaNetX MNXR97838

30. nitrite transport in via proton symport, reversible
   H+ [extracellular space] + Nitrite [extracellular space] → H+ [cytosol] + Nitrite [cytosol]
   MetaNetX MNXR101984

31. AMP transport in/out via proton symport
   AMP [extracellular space] + H+ [extracellular space] → AMP [cytosol] + H+ [cytosol]
   MetaNetX MNXR95831

32. D-Fructose 6-phosphate transport via proton symport
   H+ [extracellular space] + D-fructose-6-phosphate [extracellular space] → H+ [cytosol] + D-fructose-6-phosphate [cytosol]
   MetaNetX MNXR142483

33. chorismate transport in/out via proton symport
   H+ [extracellular space] + Chorismate [extracellular space] → H+ [cytosol] + Chorismate [cytosol]
   MetaNetX MNXR96710

34. folate transport via proton simport
   H+ [extracellular space] + Folate [extracellular space] → H+ [cytosol] + Folate [cytosol]
   MetaNetX MNXR99612

35. Copper transport via ABC system
   H2O [cytosol] + ATP [cytosol] + Cu2+ [extracellular space] → ADP [cytosol] + Phosphate [cytosol] + Cu2+ [cytosol] + H+ [cytosol]
   Genes: bin1.fa_assembly.RAST.CDS.2027 and bin1.fa_assembly.RAST.CDS.416 and bin1.fa_assembly.RAST.CDS.96
   MetaNetX MNXR96952

36. Copper-transporting ATPase, EC 3.6.3.4, 3.6.3.-
   H2O [cytosol] + ATP [cytosol] + Cu2+ [cytosol] → ADP [cytosol] + Phosphate [cytosol] + Cu2+ [extracellular space] + H+ [cytosol]
   Genes: bin1.fa_assembly.RAST.CDS.2027 and bin1.fa_assembly.RAST.CDS.416 and bin1.fa_assembly.RAST.CDS.96
   MetaNetX MNXR96950

37. cytochrome oxidase cbb3 (Ubiquinol-8: 2 protons)
   cytochrome-cbb-red [cytosol] + 0.5 O2 [cytosol] + 4 H+ [cytosol] → cytochrome-cbb-ox [cytosol] + H2O [cytosol] + 2 H+ [extracellular space]
   MetaNetX MNXR137932

38. cytochrome oxidase cbb3 (Ubiquinol-8: 2 protons)
   Ubiquinol-8 [cytosol] + cytochrome-cbb-ox [cytosol] → 2 H+ [extracellular space] + Ubiquinone-8 [cytosol] + cytochrome-cbb-red [cytosol]
   MetaNetX MNXR137931

Genes: bin1.fa_assembly.RAST.CDS.2027, bin1.fa_assembly.RAST.CDS.416, bin1.fa_assembly.RAST.CDS.96, bin1.fa_assembly.RAST.CDS.1497, bin1.fa_assembly.RAST.CDS.1497_mRNA, bin1.fa_assembly.RAST.CDS.1523, bin1.fa_assembly.RAST.CDS.1523_mRNA, bin1.fa_assembly.RAST.CDS.1327, bin1.fa_assembly.RAST.CDS.1326_mRNA, bin1.fa_assembly.RAST.CDS.1326, bin1.fa_assembly.RAST.CDS.1325, bin1.fa_assembly.RAST.CDS.1327_mRNA, bin1.fa_assembly.RAST.CDS.1325_mRNA, bin1.fa_assembly.RAST.CDS.2240, bin1.fa_assembly.RAST.CDS.2240_mRNA